Amino sugar and nucleotide sugar metabolism in Campylobacter jejuni subsp. jejuni M1
Subsystem of 645464.3 (emmamglass/PATHGENN), a genome-scale metabolic model of Campylobacter jejuni subsp. jejuni M1. It holds 16 reactions and 15 genes.
The model file names no subsystems; reactions are grouped by the subsystem or pathway that their identifiers have in BiGG, VMH, KEGG or MetaCyc, so a group may be only a fragment of its pathway.
The model names genes by KEGG entries, such as cji:CJSA_1085. These are probably homologs, not this organism's own genes.

- 5-acetamido-3,5-dideoxy-D-glycero-beta-D-galacto-non-2-ulopyranosonate + CTP → CMP-N-acetylneuraminate + PPi + H+ in the cytosol. CTP:N-acetylneuraminate cytidylyltransferase (EC 2.7.7.43), encoded by cji:CJSA_1085.
- NeuNGc + CTP → CMP-NeuNGc + PPi + H+ in the cytosol. Ctp:N-Glycoloylneuraminate Cytidylyltransferase (EC 2.7.7.43), encoded by cji:CJSA_1085.
- UDP-2-acetamido-4-amino-2,4,6-trideoxy-beta-L-altrose + Acetyl-CoA → CoA + H+ + UDP-2,4-bis(acetamido)-2,4,6-trideoxy-beta-L-altropyranose in the cytosol. acetyl-CoA:UDP-4-amino-4,6-dideoxy-N-acetyl-beta-L-altrosamine 4-N-acetyltransferase (EC 2.3.1.-, 2.3.1.202), encoded by cju:C8J_1247 or cjm:CJM1_1285.
- UDP-2,4-bis(acetamido)-2,4,6-trideoxy-beta-L-altropyranose + H2O ⇌ 2,4-Bis(acetamido)-2,4,6-trideoxy-beta-L-altropyranose + UDP in the cytosol. UDP-2,4-bis(acetamido)-2,4,6-trideoxy-beta-L-altropyranose hydrolase (EC 3.6.1.57), encoded by cju:C8J_1245.
- H2O + Phosphoenolpyruvate + 2,4-Bis(acetamido)-2,4,6-trideoxy-beta-L-altropyranose → 5,7-Bis(acetylamino)-3,5,7,9-tetradeoxy-L-glycero-alpha-L-manno-2-nonulopyranosonic acid + Phosphate in the cytosol. phosphoenolpyruvate:2,4-bis(acetylamino)-2,4,6-trideoxy-beta-L-altropyranose transferase (phosphate-hydrolysing, 2,7-acetylamino-transfering, 2-carboxy-2-oxoethyl-forming) (EC 2.5.1.97), encoded by cju:C8J_1251.
- 5,7-Bis(acetylamino)-3,5,7,9-tetradeoxy-L-glycero-alpha-L-manno-2-nonulopyranosonic acid + CTP → CMP-5,7-diacetamido-3,5,7,9-tetradeoxy-L-glycero-alpha-L-manno-non-2-ulopyranosonate + PPi + H+ in the cytosol. CTP:pseudaminate cytidylyltransferase (EC 2.7.7.81), encoded by cju:C8J_1244.
- D-Glucosamine phosphate ⇌ D-Glucosamine1-phosphate in the cytosol. Phosphoglucosamine Mutase (EC 5.4.2.10), encoded by cju:C8J_0336.
- Acetyl-CoA + D-Glucosamine1-phosphate → CoA + H+ + N-Acetyl-D-glucosamine1-phosphate in the cytosol. Glucosamine-1-Phosphate N-Acetyltransferase (EC 2.3.1.157), encoded by cju:C8J_0768.
- UTP + N-Acetyl-D-glucosamine1-phosphate ⇌ PPi + UDP-N-acetylglucosamine in the cytosol. Udp-N-Acetylglucosamine Diphosphorylase (EC 2.7.7.23), encoded by cju:C8J_0768.
- UDP-N-acetylglucosamine → UDP-2-acetamido-2,6-dideoxy-beta-L-arabino-4-hexulose + H2O in the cytosol. Udp-N-Acetylglucosamine Hydro-Lyase (Inverting; Udp-2-Acetamido-2,6-Dideoxy-Beta-L-Arabino-Hexos-4-Ulose-Forming) (EC 4.2.1.115), encoded by cju:C8J_1236 or samy:DB32_004138.
- UDP-2-acetamido-4-amino-2,4,6-trideoxy-beta-L-altrose + 2-Oxoglutarate ⇌ L-Glutamate + UDP-2-acetamido-2,6-dideoxy-beta-L-arabino-4-hexulose in the cytosol. Udp-4-Amino-4,6-Dideoxy-N-Acetyl-Beta-L-Altrosamine:2-Oxoglutarate Aminotransferase (EC 2.6.1.92), encoded by clt:CM240_1652 or cju:C8J_1237.
- UDP-N-acetylglucosamine + Phosphoenolpyruvate → UDP-N-acetylglucosamine enolpyruvate + Phosphate in the cytosol. Phosphoenolpyruvate:Udp-N-Acetyl-D-Glucosamine 1-Carboxyvinyl-Transferase (EC 2.5.1.7), encoded by cju:C8J_0805.
- NADP + UDP-MurNAc ⇌ NADPH + H+ + UDP-N-acetylglucosamine enolpyruvate in the cytosol. UDP-N-acetylmuramate:NADP+ oxidoreductase (EC 1.1.1.158, 1.3.1.98), encoded by cju:C8J_1577.
- UDP-MurNAc + NAD ⇌ NADH + H+ + UDP-N-acetylglucosamine enolpyruvate in the cytosol. UDP-N-acetylmuramate:NADP+ oxidoreductase (EC 1.1.1.158, 1.3.1.98), encoded by cju:C8J_1577.
- CDP-4-dehydro-3,6-dideoxy-D-glucose + H2O + NAD ⇌ CDP-4-dehydro-6-deoxy-D-glucose + NADH + H+ in the cytosol. CDP-4-dehydro-3,6-dideoxy-D-glucose:NAD+ 3-oxydoreductase (EC 1.17.1.1), encoded by cjm:CJM1_1379.
- H2O + NADP + CDP-4-dehydro-3,6-dideoxy-D-glucose ⇌ NADPH + H+ + CDP-4-dehydro-6-deoxy-D-glucose in the cytosol. CDP-4-dehydro-3,6-dideoxy-D-glucose:NADP+ 3-oxydoreductase (EC 1.17.1.1), encoded by cjm:CJM1_1379.

Genes: cju:C8J_1245, cji:CJSA_1085, cju:C8J_1236, samy:DB32_004138, cju:C8J_1247, cjm:CJM1_1285, cju:C8J_0336, cju:C8J_0768, cjm:CJM1_1379, cju:C8J_1244, cju:C8J_1251, cju:C8J_0805, clt:CM240_1652, cju:C8J_1237, cju:C8J_1577